Transport, Outer Membrane Porin in Escherichia coli str. K-12 substr. MG1655 (part 1 of 2)
Subsystem of m9-EX_glc__D_e:10.0-EX_met__L_e:8.33Context_Model (extrevaro/e-merlin), a genome-scale metabolic model of Escherichia coli str. K-12 substr. MG1655. It holds 270 reactions and 7 genes.
The model file names no subsystems; reactions are grouped by the subsystem or pathway that their identifiers have in BiGG, VMH, KEGG or MetaCyc, so a group may be only a fragment of its pathway.

1. (R)-Propane-1,2-diol transport via diffusion (extracellular to periplasm)
   (R)-Propane-1,2-diol [extracellular space] ⇌ (R)-Propane-1,2-diol [periplasm]
   Genes: phoE or ompF or ompN or ompC

2. (S)-Propane-1,2-diol transport via diffusion (extracellular to periplasm)
   (S)-Propane-1,2-diol [extracellular space] ⇌ (S)-Propane-1,2-diol [periplasm]
   Genes: phoE or ompF or ompN or ompC

3. 23cAMP transport via diffusion (extracellular to periplasm)
   2',3'-Cyclic AMP [extracellular space] ⇌ 2',3'-Cyclic AMP [periplasm]
   Genes: phoE or ompF or ompN or ompC

4. 23cCMP transport via diffusion (extracellular to periplasm)
   2',3'-Cyclic CMP [extracellular space] ⇌ 2',3'-Cyclic CMP [periplasm]
   Genes: phoE or ompF or ompN or ompC

5. 23cGMP transport via diffusion (extracellular to periplasm)
   2',3'-Cyclic GMP [extracellular space] ⇌ 2',3'-Cyclic GMP [periplasm]
   Genes: phoE or ompF or ompN or ompC

6. 23cUMP transport via diffusion (extracellular to periplasm)
   2',3'-Cyclic UMP [extracellular space] ⇌ 2',3'-Cyclic UMP [periplasm]
   Genes: phoE or ompF or ompN or ompC

7. 2,3-diaminopropionate transport via diffusion
   2,3-diaminopropionate [extracellular space] ⇌ 2,3-diaminopropionate [periplasm]
   Genes: phoE or ompF or ompN or ompC

8. Meso-2,6-Diaminoheptanedioate transport via diffusion (extracellular to periplasm)
   Meso-2,6-Diaminoheptanedioate [extracellular space] ⇌ Meso-2,6-Diaminoheptanedioate [periplasm]
   Genes: phoE or ompF or ompN or ompC

9. Dihydroxyphenylacetaldehyde transport via diffusion (extracellular to periplasm)
   3,4-Dihydroxyphenylacetaldehyde [extracellular space] ⇌ 3,4-Dihydroxyphenylacetaldehyde [periplasm]
   Genes: phoE or ompF or ompN or ompC

10. 3AMP transport via diffusion (extracellular to periplasm)
   3 AMP C10H12N5O7P [extracellular space] ⇌ 3 AMP C10H12N5O7P [periplasm]
   Genes: phoE or ompF or ompN or ompC

11. 3CMP transport via diffusion (extracellular to periplasm)
   3 CMP C9H12N3O8P [extracellular space] ⇌ 3 CMP C9H12N3O8P [periplasm]
   Genes: phoE or ompF or ompN or ompC

12. 3GMP transport via diffusion (extracellular to periplasm)
   Guanosine 3 phosphate C10H12N5O8P [extracellular space] ⇌ Guanosine 3 phosphate C10H12N5O8P [periplasm]
   Genes: phoE or ompF or ompN or ompC

13. 5-Methylthio-D-ribose transport via proton diffusion (extracellular to periplasm)
   5-Methylthio-D-ribose [extracellular space] ⇌ 5-Methylthio-D-ribose [periplasm]
   Genes: phoE or ompF or ompN or ompC

14. 4-aminobutyrate transport via diffusion (extracellular to periplasm)
   4-Aminobutanoate [extracellular space] ⇌ 4-Aminobutanoate [periplasm]
   Genes: phoE or ompF or ompN or ompC

15. 3-hydroxypropionate transport via diffusion (extracellular to periplasm)
   3-Hydroxypropanoate [extracellular space] ⇌ 3-Hydroxypropanoate [periplasm]
   Genes: phoE or ompF or ompN or ompC

16. Acetoacetate transport via diffusion (extracellular to periplasm)
   Acetoacetate [extracellular space] ⇌ Acetoacetate [periplasm]
   Genes: phoE or ompF or ompN or ompC

17. Acetaldehyde transport via diffusion (extracellular to periplasm)
   Acetaldehyde [extracellular space] ⇌ Acetaldehyde [periplasm]
   Genes: phoE or ompF or ompN or ompC

18. N-acetyl-D-galactosamine 1-phosphate transport via diffusion (extracellular to periplasm)
   N-Acetyl-D-galactosamine 1-phosphate [extracellular space] ⇌ N-Acetyl-D-galactosamine 1-phosphate [periplasm]
   Genes: phoE or ompF or ompN or ompC

19. N-acetyl-D-galactosamine transport via diffusion (extracellular to periplasm)
   N-Acetyl-D-galactosamine [extracellular space] ⇌ N-Acetyl-D-galactosamine [periplasm]
   Genes: phoE or ompF or ompN or ompC

20. N-acetyl-D-glucosamine 1-phosphate transport via diffusion (extracellular to periplasm)
   N-Acetyl-D-glucosamine 1-phosphate [extracellular space] ⇌ N-Acetyl-D-glucosamine 1-phosphate [periplasm]
   Genes: phoE or ompF or ompN or ompC

21. N-Acetyl-D-glucosamine transport via diffusion (extracellular to periplasm)
   N-Acetyl-D-glucosamine [extracellular space] ⇌ N-Acetyl-D-glucosamine [periplasm]
   Genes: phoE or ompF or ompN or ompC

22. N-acetyl-D-mannosamine transport via diffusion (extracellular to periplasm)
   N-Acetyl-D-mannosamine [extracellular space] ⇌ N-Acetyl-D-mannosamine [periplasm]
   Genes: phoE or ompF or ompN or ompC

23. N-acetylmuramate transport via diffusion (extracellular to periplasm)
   N-Acetylmuramate [extracellular space] → N-Acetylmuramate [periplasm]
   Genes: phoE or ompF or ompN or ompC

24. LalaDgluMdap (tripeptide) transport via diffusion (extracellular to periplasm)
   L-alanine-D-glutamate-meso-2,6-diaminoheptanedioate [extracellular space] ⇌ L-alanine-D-glutamate-meso-2,6-diaminoheptanedioate [periplasm]
   Genes: phoE or ompF or ompN or ompC

25. 3UMP transport via diffusion (extracellular to periplasm)
   3 UMP C9H11N2O9P [extracellular space] ⇌ 3 UMP C9H11N2O9P [periplasm]
   Genes: phoE or ompF or ompN or ompC

26. 4-hydroxyphenylacetaldehyde transport via diffusion (extracellular to periplasm)
   4-Hydroxyphenylacetaldehyde [extracellular space] ⇌ 4-Hydroxyphenylacetaldehyde [periplasm]
   Genes: phoE or ompF or ompN or ompC

27. LalaDgluMdapDala (pentapeptide) transport via diffusion (extracellular to periplasm)
   L-alanine-D-glutamate-meso-2,6-diaminoheptanedioate-D-alanine [extracellular space] ⇌ L-alanine-D-glutamate-meso-2,6-diaminoheptanedioate-D-alanine [periplasm]
   Genes: phoE or ompF or ompN or ompC

28. 5-Dehydro-D-gluconate transport via diffusion (extracellular to periplasm)
   5-Dehydro-D-gluconate [extracellular space] ⇌ 5-Dehydro-D-gluconate [periplasm]
   Genes: phoE or ompF or ompN or ompC

29. Agmatine transport via diffusion (extracellular to periplasm)
   Agmatine [extracellular space] ⇌ Agmatine [periplasm]
   Genes: phoE or ompF or ompN or ompC

30. O-Acetyl-L-serine transport via diffusion (extracellular to periplasm)
   O-Acetyl-L-serine [extracellular space] ⇌ O-Acetyl-L-serine [periplasm]
   Genes: phoE or ompF or ompN or ompC

31. Acetate transport via diffusion (extracellular to periplasm)
   Acetate [extracellular space] ⇌ Acetate [periplasm]
   Genes: phoE or ompF or ompN or ompC

32. Alpha-ketoglutarate transport via diffusion (extracellular to periplasm)
   2-Oxoglutarate [extracellular space] ⇌ 2-Oxoglutarate [periplasm]
   Genes: phoE or ompF or ompN or ompC

33. Adenine transport via diffusion (extracellular to periplasm)
   Adenine [extracellular space] ⇌ Adenine [periplasm]
   Genes: phoE or ompF or ompN or ompC

34. D-alanyl-D-alanine (DalaDala) transport via diffusion (extracellular to periplasm)
   D-Alanyl-D-alanine [extracellular space] ⇌ D-Alanyl-D-alanine [periplasm]
   Genes: phoE or ompF or ompN or ompC

35. L-alanine transport via diffusion (extracellular to periplasm)
   L-Alanine [extracellular space] ⇌ L-Alanine [periplasm]
   Genes: phoE or ompF or ompN or ompC

36. Allantoin transport via diffusion (extracellular to periplasm)
   Allantoin [extracellular space] ⇌ Allantoin [periplasm]
   Genes: phoE or ompF or ompN or ompC

37. Allose transport via diffusion (extracellular to periplasm)
   D-Allose [extracellular space] ⇌ D-Allose [periplasm]
   Genes: phoE or ompF or ompN or ompC

38. L-ascorbate transport via diffusion (extracellular to periplasm)
   L-Ascorbate [extracellular space] ⇌ L-Ascorbate [periplasm]
   Genes: phoE or ompF or ompN or ompC

39. L-asparagine transport via diffusion (extracellular to periplasm)
   L-Asparagine [extracellular space] ⇌ L-Asparagine [periplasm]
   Genes: phoE or ompF or ompN or ompC

40. Arsenite transport via diffusion (extracellular to periplasm)
   Arsenite [extracellular space] ⇌ Arsenite [periplasm]
   Genes: phoE or ompF or ompN or ompC

41. AMP transport via diffusion (extracellular to periplasm)
   AMP C10H12N5O7P [extracellular space] ⇌ AMP C10H12N5O7P [periplasm]
   Genes: phoE or ompF or ompN or ompC

42. GlcNAc-anhMurNAc transport via diffusion (extracellular to periplasm)
   N-Acetyl-D-glucosamine(anhydrous)N-Acetylmuramic acid [extracellular space] ⇌ N-Acetyl-D-glucosamine(anhydrous)N-Acetylmuramic acid [periplasm]
   Genes: phoE or ompF or ompN or ompC

43. L-aspartate transport via diffusion (extracellular to periplasm)
   L-Aspartate [extracellular space] ⇌ L-Aspartate [periplasm]
   Genes: phoE or ompF or ompN or ompC

44. Cadmium (Cd+2) transport via diffusion (extracellular to periplasm)
   Cadmium [extracellular space] ⇌ Cadmium [periplasm]
   Genes: phoE or ompF or ompN or ompC

45. Beta-alanine transport via diffusion (extracellular to periplasm)
   Beta-Alanine [extracellular space] ⇌ Beta-Alanine [periplasm]
   Genes: phoE or ompF or ompN or ompC

46. Biotin transport via diffusion (extracellular to periplasm)
   Biotin [extracellular space] ⇌ Biotin [periplasm]
   Genes: phoE or ompF or ompN or ompC

47. Butanesulfonate transport via diffusion (extracellular to periplasm)
   Butanesulfonate [extracellular space] ⇌ Butanesulfonate [periplasm]
   Genes: phoE or ompF or ompN or ompC

48. L-Cysteinylglycine transport via diffusion (extracellular to periplasm)
   Cys Gly C5H10N2O3S [extracellular space] ⇌ Cys Gly C5H10N2O3S [periplasm]
   Genes: phoE or ompF or ompN or ompC

49. Choline transport via diffusion (extracellular to periplasm)
   Choline C5H14NO [extracellular space] ⇌ Choline C5H14NO [periplasm]
   Genes: phoE or ompF or ompN or ompC

50. Butyrate transport via diffusion (extracellular to periplasm)
   Butyrate (n-C4:0) [extracellular space] ⇌ Butyrate (n-C4:0) [periplasm]
   Genes: phoE or ompF or ompN or ompC

51. Calcium (Ca+2) transport via diffusion (extracellular to periplasm), EC 3.6.3.8
   Calcium [extracellular space] ⇌ Calcium [periplasm]
   Genes: phoE or ompF or ompN or ompC

52. Chitobiose transport via diffusion (extracellular to periplasm)
   N,N'-diacetylchitobiose [extracellular space] ⇌ N,N'-diacetylchitobiose [periplasm]
   Genes: phoE or ompF or ompN or ompC

53. Citrate transport via diffusion (extracellular to periplasm)
   Citrate [extracellular space] ⇌ Citrate [periplasm]
   Genes: phoE or ompF or ompN or ompC

54. Chloride (Cl-1) transport via diffusion (extracellular to periplasm)
   Chloride [extracellular space] ⇌ Chloride [periplasm]
   Genes: phoE or ompF or ompN or ompC

55. CMP transport via diffusion (extracellular to periplasm)
   CMP C9H12N3O8P [extracellular space] ⇌ CMP C9H12N3O8P [periplasm]
   Genes: phoE or ompF or ompN or ompC

56. Chloramphenicol transport via diffusion (extracellular to periplasm)
   Chloramphenicol [extracellular space] ⇌ Chloramphenicol [periplasm]
   Genes: phoE or ompF or ompN or ompC

57. CO2 transport via diffusion (extracellular to periplasm)
   CO2 [extracellular space] ⇌ CO2 [periplasm]
   Genes: phoE or ompF or ompN or ompC

58. Cobalt (Co+2) transport via diffusion (extracellular to periplasm)
   Co2+ [extracellular space] ⇌ Co2+ [periplasm]
   Genes: phoE or ompF or ompN or ompC

59. Cyanide transport via diffusion (extracellular to periplasm)
   Hydrogen cyanide [extracellular space] ⇌ Hydrogen cyanide [periplasm]
   Genes: phoE or ompF or ompN or ompC

60. Cyanate transport via diffusion (extracellular to periplasm)
   Cyanate [extracellular space] ⇌ Cyanate [periplasm]
   Genes: phoE or ompF or ompN or ompC

61. D-cysteine transport via diffusion (extracellular to periplasm)
   D-Cysteine [extracellular space] ⇌ D-Cysteine [periplasm]
   Genes: phoE or ompF or ompN or ompC

62. L-cysteine transport via diffusion (extracellular to periplasm)
   L-Cysteine [extracellular space] ⇌ L-Cysteine [periplasm]
   Genes: phoE or ompF or ompN or ompC

63. D-carnitine transport via diffusion (extracellular to periplasm)
   D-Carnitine [extracellular space] ⇌ D-Carnitine [periplasm]
   Genes: phoE or ompF or ompN or ompC

64. L-carnitine transport via diffusion (extracellular to periplasm)
   L-Carnitine [extracellular space] ⇌ L-Carnitine [periplasm]
   Genes: phoE or ompF or ompN or ompC

65. Cytidine transport via diffusion (extracellular to periplasm)
   Cytidine [extracellular space] ⇌ Cytidine [periplasm]
   Genes: phoE or ompF or ompN or ompC

66. Cytosine transport via diffusion (extracellular to periplasm)
   Cytosine [extracellular space] ⇌ Cytosine [periplasm]
   Genes: phoE or ompF or ompN or ompC

67. D-lactate transport via diffusion (extracellular to periplasm)
   D-Lactate [extracellular space] ⇌ D-Lactate [periplasm]
   Genes: phoE or ompF or ompN or ompC

68. Copper (Cu+2) transport via diffusion (extracellular to periplasm)
   Copper [extracellular space] ⇌ Copper [periplasm]
   Genes: phoE or ompF or ompN or ompC

69. Copper (Cu+1) transport via diffusion (extracellular to periplasm)
   Cu+ [extracellular space] ⇌ Cu+ [periplasm]
   Genes: phoE or ompF or ompN or ompC

70. D-Alanine transport via diffusion (extracellular to periplasm)
   D-Alanine [extracellular space] ⇌ D-Alanine [periplasm]
   Genes: phoE or ompF or ompN or ompC

71. DAMP transport via diffusion (extracellular to periplasm)
   DAMP C10H12N5O6P [extracellular space] ⇌ DAMP C10H12N5O6P [periplasm]
   Genes: phoE or ompF or ompN or ompC

72. 2-dehydro-3-deoxy-D-gluconate transport via diffusion (extracellular to periplasm)
   2-Dehydro-3-deoxy-D-gluconate [extracellular space] ⇌ 2-Dehydro-3-deoxy-D-gluconate [periplasm]
   Genes: phoE or ompF or ompN or ompC

73. 1,5-Diaminopentane transport via diffusion (extracellular to periplasm)
   1,5-Diaminopentane [extracellular space] ⇌ 1,5-Diaminopentane [periplasm]
   Genes: phoE or ompF or ompN or ompC

74. DGMP transport via diffusion (extracellular to periplasm)
   DGMP C10H12N5O7P [extracellular space] ⇌ DGMP C10H12N5O7P [periplasm]
   Genes: phoE or ompF or ompN or ompC

75. Deoxyguanosine transport via diffusion (extracellular to periplasm)
   Deoxyguanosine [extracellular space] ⇌ Deoxyguanosine [periplasm]
   Genes: phoE or ompF or ompN or ompC

76. Arbutin transport via diffusion (extracellular to periplasm)
   Arbutin C12H16O7 [extracellular space] → Arbutin C12H16O7 [periplasm]
   Genes: phoE or ompF or ompN or ompC

77. Decanoate transport via diffusion (extracellular to periplasm)
   Decanoate (n-C10:0) [extracellular space] ⇌ Decanoate (n-C10:0) [periplasm]
   Genes: phoE or ompF or ompN or ompC

78. Dihydroxyacetone transport via diffusion (extracellular to periplasm)
   Dihydroxyacetone [extracellular space] ⇌ Dihydroxyacetone [periplasm]
   Genes: phoE or ompF or ompN or ompC

79. DCMP transport via diffusion (extracellular to periplasm)
   DCMP C9H12N3O7P [extracellular space] ⇌ DCMP C9H12N3O7P [periplasm]
   Genes: phoE or ompF or ompN or ompC

80. L-arabinose transport via diffusion (extracellular to periplasm)
   L-Arabinose [extracellular space] ⇌ L-Arabinose [periplasm]
   Genes: phoE or ompF or ompN or ompC

81. Dopamine transport via diffusion (extracellular to periplasm)
   Dopamine [extracellular space] ⇌ Dopamine [periplasm]
   Genes: phoE or ompF or ompN or ompC

82. Doxorubicin transport via diffusion (extracellular to periplasm)
   Doxorubicin [extracellular space] ⇌ Doxorubicin [periplasm]
   Genes: phoE or ompF or ompN or ompC

83. D-serine transport via diffusion (extracellular to periplasm)
   D-Serine [extracellular space] ⇌ D-Serine [periplasm]
   Genes: phoE or ompF or ompN or ompC

84. DIMP transport via diffusion (extracellular to periplasm)
   DIMP C10H12N4O7P [extracellular space] ⇌ DIMP C10H12N4O7P [periplasm]
   Genes: phoE or ompF or ompN or ompC

85. Deoxyinosine transport via diffusion (extracellular to periplasm)
   Deoxyinosine [extracellular space] ⇌ Deoxyinosine [periplasm]
   Genes: phoE or ompF or ompN or ompC

86. DTMP transport via diffusion (extracellular to periplasm)
   DTMP C10H13N2O8P [extracellular space] ⇌ DTMP C10H13N2O8P [periplasm]
   Genes: phoE or ompF or ompN or ompC

87. DUMP transport via diffusion (extracellular to periplasm)
   DUMP C9H11N2O8P [extracellular space] ⇌ DUMP C9H11N2O8P [periplasm]
   Genes: phoE or ompF or ompN or ompC

88. L-arginine transport via diffusion (extracellular to periplasm)
   L-Arginine [extracellular space] ⇌ L-Arginine [periplasm]
   Genes: phoE or ompF or ompN or ompC

89. Dimethyl sulfoxide transport via diffusion (extracellular to periplasm)
   Dimethyl sulfoxide [extracellular space] ⇌ Dimethyl sulfoxide [periplasm]
   Genes: phoE or ompF or ompN or ompC

90. Dimethyl sulfide transport via diffusion (extracellular to periplasm)
   Dimethyl sulfide [extracellular space] ⇌ Dimethyl sulfide [periplasm]
   Genes: phoE or ompF or ompN or ompC

91. Ethanolamine transport via diffusion (extracellular)
   Ethanolamine [extracellular space] ⇌ Ethanolamine [periplasm]
   Genes: phoE or ompF or ompN or ompC

92. Ethanesulfonate transport via diffusion (extracellular to periplasm)
   Ethanesulfonate [extracellular space] ⇌ Ethanesulfonate [periplasm]
   Genes: phoE or ompF or ompN or ompC

93. Ethanol transport via diffusion (extracellular to periplasm)
   Ethanol [extracellular space] ⇌ Ethanol [periplasm]
   Genes: phoE or ompF or ompN or ompC

94. Fructose 6-phosphate transport via diffusion (extracellular to periplasm)
   D-Fructose 6-phosphate [extracellular space] ⇌ D-Fructose 6-phosphate [periplasm]
   Genes: phoE or ompF or ompN or ompC

95. Formate transport via diffusion (extracellular to periplasm)
   Formate [extracellular space] ⇌ Formate [periplasm]
   Genes: phoE or ompF or ompN or ompC

96. Fructoselysine transporter via diffusion (extracellular)
   Fructoselysine [extracellular space] ⇌ Fructoselysine [periplasm]
   Genes: phoE or ompF or ompN or ompC

97. D-fructuronate transport via diffusion (extracellular)
   D-Fructuronate [extracellular space] ⇌ D-Fructuronate [periplasm]
   Genes: phoE or ompF or ompN or ompC

98. D-fructose transport via diffusion (extracellular to periplasm)
   D-Fructose [extracellular space] ⇌ D-Fructose [periplasm]
   Genes: phoE or ompF or ompN or ompC

99. L-fucose transport via diffusion (extracellular to periplasm)
   L-Fucose [extracellular space] ⇌ L-Fucose [periplasm]
   Genes: phoE or ompF or ompN or ompC

100. Fumarate transport via diffusion (extracellular to periplasm)
   Fumarate [extracellular space] ⇌ Fumarate [periplasm]
   Genes: phoE or ompF or ompN or ompC

101. Fusidic acid transport via diffusion (extracellular to periplasm)
   Fusidic acid [extracellular space] ⇌ Fusidic acid [periplasm]
   Genes: phoE or ompF or ompN or ompC

102. D-glucose 1-phosphate transport via diffusion
   D-Glucose 1-phosphate [extracellular space] ⇌ D-Glucose 1-phosphate [periplasm]
   Genes: phoE or ompF or ompN or ompC

103. Formaldehyde transport via diffusion (extracellular to periplasm)
   Formaldehyde [extracellular space] ⇌ Formaldehyde [periplasm]
   Genes: phoE or ompF or ompN or ompC

104. Glycero-3-phosphocholine transport via diffusion (extracellular to periplasm)
   Sn-Glycero-3-phosphocholine [extracellular space] ⇌ Sn-Glycero-3-phosphocholine [periplasm]
   Genes: phoE or ompF or ompN or ompC

105. Glycero-3-phosphoethanolamine transport via diffusion (extracellular to periplasm)
   Sn-Glycero-3-phosphoethanolamine [extracellular space] ⇌ Sn-Glycero-3-phosphoethanolamine [periplasm]
   Genes: phoE or ompF or ompN or ompC

106. Glycerophoglycerol transport via diffusion (extracellular to periplasm)
   Glycerophosphoglycerol [extracellular space] ⇌ Glycerophosphoglycerol [periplasm]
   Genes: phoE or ompF or ompN or ompC

107. Glycero-3-phospho-1-inositol transport via diffusion (extracellular to periplasm)
   Sn-Glycero-3-phospho-1-inositol [extracellular space] ⇌ Sn-Glycero-3-phospho-1-inositol [periplasm]
   Genes: phoE or ompF or ompN or ompC

108. Glycerophosphserine transport via diffusion (extracellular to periplasm)
   Glycerophosphoserine [extracellular space] ⇌ Glycerophosphoserine [periplasm]
   Genes: phoE or ompF or ompN or ompC

109. Iron (II) transport via diffusion (extracellular to periplasm)
   Fe2+ [extracellular space] ⇌ Fe2+ [periplasm]
   Genes: phoE or ompF or ompN or ompC

110. Glucose 6-phosphate transport via diffusion (extracellular to periplasm)
   D-Glucose 6-phosphate [extracellular space] ⇌ D-Glucose 6-phosphate [periplasm]
   Genes: phoE or ompF or ompN or ompC

111. D-galactose 1-phosphate transport via diffusion (extracellular to periplasm)
   Alpha-D-Galactose 1-phosphate [extracellular space] ⇌ Alpha-D-Galactose 1-phosphate [periplasm]
   Genes: phoE or ompF or ompN or ompC

112. Beta D-galactose transport via diffusion (extracellular to periplasm)
   Beta D-Galactose [extracellular space] ⇌ Beta D-Galactose [periplasm]
   Genes: phoE or ompF or ompN or ompC

113. D-gluconate transport via diffusion (extracellular to periplasm)
   D-Gluconate [extracellular space] ⇌ D-Gluconate [periplasm]
   Genes: phoE or ompF or ompN or ompC

114. L-galactonate transport via diffusion (extracellular to periplasm)
   L-Galactonate [extracellular space] ⇌ L-Galactonate [periplasm]
   Genes: phoE or ompF or ompN or ompC

115. D-galactonate transport via diffusion (extracellular to periplasm)
   D-Galactonate [extracellular space] ⇌ D-Galactonate [periplasm]
   Genes: phoE or ompF or ompN or ompC

116. D-galactarte transport via diffusion (extracellular to periplasm)
   D-Galactarate [extracellular space] ⇌ D-Galactarate [periplasm]
   Genes: phoE or ompF or ompN or ompC

117. D-glucarate transport via diffusion (extracellular to periplasm)
   D-Glucarate [extracellular space] ⇌ D-Glucarate [periplasm]
   Genes: phoE or ompF or ompN or ompC

118. D-glucuronate 1-phosphate transport via diffusion (extracellular to periplasm)
   D-Glucuronate 1-phosphate [extracellular space] ⇌ D-Glucuronate 1-phosphate [periplasm]
   Genes: phoE or ompF or ompN or ompC

119. Galactitol transport via diffusion (extracellular to periplasm)
   Galactitol [extracellular space] ⇌ Galactitol [periplasm]
   Genes: phoE or ompF or ompN or ompC

120. D-glucuronat transport via diffusion (extracellular to periplasm)
   D-Glucuronate [extracellular space] ⇌ D-Glucuronate [periplasm]
   Genes: phoE or ompF or ompN or ompC

121. D-galacturonate transport via diffusion (extracellular to periplasm)
   D-Galacturonate [extracellular space] ⇌ D-Galacturonate [periplasm]
   Genes: phoE or ompF or ompN or ompC

122. Glucose transport via diffusion (extracellular to periplasm)
   D-Glucose [extracellular space] ⇌ D-Glucose [periplasm]
   Genes: phoE or ompF or ompN or ompC

123. L-glutamine transport via diffusion (extracellular to periplasm)
   L-Glutamine [extracellular space] ⇌ L-Glutamine [periplasm]
   Genes: phoE or ompF or ompN or ompC

124. D-galactose transport via diffusion (extracellular to periplasm)
   D-Galactose [extracellular space] ⇌ D-Galactose [periplasm]
   Genes: phoE or ompF or ompN or ompC

125. D-glucosamine 6-phosphate transport via diffusion (extracellular to periplasm)
   D-Glucosamine 6-phosphate [extracellular space] ⇌ D-Glucosamine 6-phosphate [periplasm]
   Genes: phoE or ompF or ompN or ompC

126. D-glucosamine transport via diffusion (extracellular to periplasm)
   D-Glucosamine [extracellular space] ⇌ D-Glucosamine [periplasm]
   Genes: phoE or ompF or ompN or ompC

127. Gamma-butyrobetaine transport via diffusion (extracellular to periplasm)
   Gamma-butyrobetaine [extracellular space] ⇌ Gamma-butyrobetaine [periplasm]
   Genes: phoE or ompF or ompN or ompC

128. L-glutamate transport via diffusion (extracellular to periplasm)
   L-Glutamate [extracellular space] ⇌ L-Glutamate [periplasm]
   Genes: phoE or ompF or ompN or ompC

129. Glyceraldehyde transport via diffusion (extracellular to periplasm)
   D-Glyceraldehyde [extracellular space] ⇌ D-Glyceraldehyde [periplasm]
   Genes: phoE or ompF or ompN or ompC

130. GDP transport via diffusion (extracellular to periplasm)
   GDP C10H12N5O11P2 [extracellular space] ⇌ GDP C10H12N5O11P2 [periplasm]
   Genes: phoE or ompF or ompN or ompC

131. Iron (III) transport via diffusion (extracellular to periplasm)
   Iron (Fe3+) [extracellular space] ⇌ Iron (Fe3+) [periplasm]
   Genes: phoE or ompF or ompN or ompC

132. Glycine betaine transport via diffusion (extracellular to periplasm)
   Glycine betaine [extracellular space] ⇌ Glycine betaine [periplasm]
   Genes: phoE or ompF or ompN or ompC

133. Glycerol-2-phosphate transport via diffusion (extracellular to periplasm)
   Glycerol 2-phosphate [extracellular space] ⇌ Glycerol 2-phosphate [periplasm]
   Genes: phoE or ompF or ompN or ompC